Pathway: beta-Lactam resistance - Phaeobacter inhibens 2.10
KEGG pathway pgl01501
Organism: Phaeobacter inhibens 2.10 (Prokaryotes > Bacteria > Alphaproteobacteria > Phaeobacter)
Projected from a reference pathway through KEGG orthologs, so not all of it need apply to this organism.
Class: Human Diseases > Drug resistance: antimicrobial

[Interactions and regulation (reference wiring, genes placed by orthology)]
  Key: -> activation, -| inhibition, => induced expression, =| repressed expression, --- binding, -+- dissociation, ..> indirect effect, -/- lost interaction, ... state change.
  PGA2_c11000 [nagZ] -| PGA2_c04730 [blaI] (indirect effect)
  PGA2_c04730 [blaI] =| bla
  opmA -> beta-Lactam antibiotics
  beta-Lactam antibiotics -| mrcA; mrdA; PGA2_c09400 [ftsI]; PGA2_c22040 [tolC]
  bla -| beta-Lactam antibiotics

[Genes]
  opmA (PGA2_c31640): porin [K08720]
  PGA2_c11000: putative beta-hexosaminidase [K01207; EC 3.2.1.52]
  PGA2_c04730: penicillinase repressor blaI/mecI-like protein [K02171]
  bla (PGA2_c09680): beta-lactamase Bla [K17836; EC 3.5.2.6]
  PGA2_c22040: putative outer membrane efflux protein [K12340]
  mrcA (PGA2_c19170): penicillin-binding protein 1A MrcA [K05366; EC 2.4.99.28, 3.4.16.4]
  mrdA (PGA2_c24560): penicillin-binding protein 2 [K05515; EC 3.4.16.4]
  PGA2_c09400: putative peptidoglycan synthetase [K03587; EC 3.4.16.4]
